bin29.mdl (vicru93/Community-scale-metabolic-modelling-in-AD): Glutathione metabolism
Organism: an organism or community that the file does not name
3 reactions and 8 genes.
The model file names no subsystems; reactions are grouped by the subsystem or pathway that their identifiers have in BiGG, VMH, KEGG or MetaCyc, so a group may be only a fragment of its pathway.

1. L-cysteinylglycine dipeptidase, EC 3.4.11.23, 3.4.13.18, 3.4.11.2, 3.4.13.-, 3.4.11.1
   H2O + Cys-Gly ⇌ Glycine + L-Cysteine  (cytosol)
   Genes: (bin29.fa_assembly.RAST.CDS.563_mRNA and bin29.fa_assembly.RAST.CDS.563) or (bin29.fa_assembly.RAST.CDS.1793_mRNA and bin29.fa_assembly.RAST.CDS.1793)
   Rhea 28784, 28786; KEGG R00899; MetaNetX MNXR95828

2. gamma-L-Glutamyl-L-cysteine:glycine ligase (ADP-forming), EC 6.3.2.3
   ATP + Glycine + gamma-Glutamylcysteine → ADP + Phosphate + GSH + H+  (cytosol)
   Genes: bin29.fa_assembly.RAST.CDS.3045 and bin29.fa_assembly.RAST.CDS.3045_mRNA
   Rhea 13558, 13560; KEGG R00497; MetaNetX MNXR100450, MNXR141837

3. L-Glutamate:L-cysteine gamma-ligase (ADP-forming), EC 6.3.2.2
   ATP + L-Glutamate + L-Cysteine → ADP + Phosphate + H+ + gamma-Glutamylcysteine  (cytosol)
   Genes: bin29.fa_assembly.RAST.CDS.3044 and bin29.fa_assembly.RAST.CDS.3044_mRNA
   Rhea 13288, 13286; KEGG R00894; MetaNetX MNXR141849, MNXR100074

Genes: bin29.fa_assembly.RAST.CDS.3045, bin29.fa_assembly.RAST.CDS.3045_mRNA, bin29.fa_assembly.RAST.CDS.3044, bin29.fa_assembly.RAST.CDS.3044_mRNA, bin29.fa_assembly.RAST.CDS.563_mRNA, bin29.fa_assembly.RAST.CDS.563, bin29.fa_assembly.RAST.CDS.1793_mRNA, bin29.fa_assembly.RAST.CDS.1793